Heme synthesis in Acinetobacter lwoffii WJ10621
Subsystem of panAcinetobacter_lwoffii (opencobra/cobratoolbox), a genome-scale metabolic model of Acinetobacter lwoffii WJ10621. It holds 9 reactions and 8 genes.

1. Ferrochelatase, Cytosol
   Fe2+ + Protoporphyrin -> 2 H+ + Protoheme  (cytosol)
   Genes: g.23426.CDS.1211

2. Heme O synthase, EC 2.5.1.-
   Farnesyl diphosphate + H2O + Protoheme -> Heme O + Diphosphate  (cytosol)
   Genes: g.23426.CDS.1439

3. glutamate-1-semialdehyde aminotransferase, EC 5.4.3.8
   L-Glutamate 1-semialdehyde <-> 5-Amino-4-oxopentanoate  (cytosol)
   Genes: g.23426.CDS.853

4. Porphobilinogen Synthase, EC 4.2.1.24
   2 5-Amino-4-oxopentanoate -> 2 H2O + H+ + Porphobilinogen  (cytosol)
   Genes: g.23426.CDS.1158

5. Hydroxymethylbilane Synthase, EC 2.5.1.61, 4.3.1.8
   H2O + 4 Porphobilinogen -> Hydroxymethylbilane + 4 Ammonium  (cytosol)
   Genes: g.23426.CDS.1297

6. Uroporphyrinogen-Iii Synthase, EC 4.2.1.75
   Hydroxymethylbilane -> H2O + Uroporphyrinogen III  (cytosol)
   Genes: g.23426.CDS.1625

7. Uroporphyrinogen Decarboxylase (Uroporphyrinogen Iii), EC 4.1.1.37
   4 H+ + Uroporphyrinogen III -> 4 CO2 + Coproporphyrinogen III  (cytosol)
   Genes: g.23426.CDS.1944

8. Coproporphyrinogen Oxidase (O2 Required), EC 1.3.3.3
   Coproporphyrinogen III + 2 H+ + O2 -> 2 CO2 + 2 H2O + Protoporphyrinogen IX  (cytosol)
   Genes: g.23426.CDS.2210

9. uroporphyrinogen decarboxylase (uroporphyrinogen I)
   UroporphyrinogenI + 4 H+ -> 4 CO2 + Coproporphyrinogen I  (cytosol)
   Genes: g.23426.CDS.1944

Genes: g.23426.CDS.2210, g.23426.CDS.1211, g.23426.CDS.853, g.23426.CDS.1439, g.23426.CDS.1297, g.23426.CDS.1158, g.23426.CDS.1625, g.23426.CDS.1944